Tyrosine, Tryptophan, and Phenylalanine Metabolism in an organism or community that the file does not name
Subsystem of iCBI665 (maranasgroup/iCTH669), a genome-scale metabolic model of an organism or community that the file does not name. It holds 13 reactions and 20 genes.
The model file names no subsystems; reactions are grouped by the subsystem or pathway that their identifiers have in BiGG, VMH, KEGG or MetaCyc, so a group may be only a fragment of its pathway.

reaction | equation | compartment | EC | gene rule | PMID
Phenylalanine transaminase | 2 Oxoglutarate + L Phenylalanine ⇌ L Glutamate + Phenylpyruvate | cytosol_0 | 2.6.1.1, 2.6.1.5, 2.6.1.9, 2.6.1.57 | CLO1313_RS07420_CDS_1 or CLO1313_RS09395_CDS_1 or CLO1313_RS01930_CDS_1 or CLO1313_RS08370_CDS_1 or CLO1313_RS02140_CDS_1 or CLO1313_RS08165_CDS_1 | -
Tyrosine transaminase | 2 Oxoglutarate + L Tyrosine ⇌ p hydroxyphenylpyruvate + L Glutamate | cytosol_0 | 2.6.1.1, 2.6.1.5, 2.6.1.9, 2.6.1.57 | CLO1313_RS07420_CDS_1 or CLO1313_RS09395_CDS_1 or CLO1313_RS01930_CDS_1 or CLO1313_RS08370_CDS_1 or CLO1313_RS02140_CDS_1 or CLO1313_RS08165_CDS_1 | -
Anthranilate synthase | Chorismate + L Glutamine → Anthranilate + L Glutamate + H plus + Pyruvate | cytosol_0 | 4.1.3.27 | CLO1313_RS06820_CDS_1 | -
Anthranilate phosphoribosyltransferase | Anthranilate + PRPP → H plus + PPi + N 5 phosphoribosyl anthranilate | cytosol_0 | 2.4.2.18 | CLO1313_RS06825_CDS_1 | -
Prephenate dehydratase | H plus + Prephenate → CO2 + H2O + Phenylpyruvate | cytosol_0 | 4.2.1.51, 4.2.1.91 | CLO1313_RS14905_CDS_1 | -
Quinate dehydrogenase | 5 Dehydroquinate + H plus + NADH → NAD + Quinate | cytosol_0 | 1.1.1.24, 1.1.1.282 | CLO1313_RS06920_CDS_1 | -
Indole-3-glycerol-phosphate synthase | 1 2 carboxyphenylamino 1 deoxyribulose 5 phosphate + H plus → Indoleglycerol phosphate + CO2 + H2O | cytosol_0 | 4.1.1.48 | CLO1313_RS06830_CDS_1 | -
Tryptophan synthase (indoleglycerol phosphate) | Indoleglycerol phosphate → Glyceraldehyde3 phosphate + indol | cytosol_0 | 4.1.2.8, 4.2.1.20 | CLO1313_RS04305_CDS_1 or CLO1313_RS04300_CDS_1 or CLO1313_RS05330_CDS_1 | -
Tryptophan synthase (indole) | indol + L Serine → H2O + L Tryptophan | cytosol_0 | 4.2.1.20 | CLO1313_RS04305_CDS_1 or CLO1313_RS04300_CDS_1 or CLO1313_RS05330_CDS_1 | -
Chorismate mutase | Chorismate → Prephenate | cytosol_0 | 5.4.99.5 | CLO1313_RS07640_CDS_1 or CLO1313_RS04470_CDS_1 | -
Prephenate dehydrogenase | NAD + Prephenate → p hydroxyphenylpyruvate + CO2 + NADH | cytosol_0 | 1.3.1.12 | CLO1313_RS12510_CDS_1 | -
3-dehydroquinate synthase | DAHP → 5 Dehydroquinate + Phosphate | cytosol_0 | 4.2.3.4 | CLO1313_RS07260_CDS_1 | -
3-phosphoshikimate 1-carboxyvinyltransferase | Phosphoenolpyruvate + 3 phosphoshikimate → 5 O 1 Carboxyvinyl 3 phosphoshikimate + Phosphate | cytosol_0 | 2.5.1.19 | CLO1313_RS03255_CDS_1 or CLO1313_RS12515_CDS_1 | -